Citrate cycle (TCA cycle) - Acinetobacter sp. LUNF3
KEGG pathway acif00020
Organism: Acinetobacter sp. LUNF3 (Prokaryotes > Bacteria > other Gammaproteobacteria > Acinetobacter)
Derived from the reference map by orthology, which does not show that the pathway is active here.
Only part of this genome's gene assignments is listed here.
Class: Metabolism > Carbohydrate metabolism

The citrate cycle (TCA cycle, Krebs cycle) is an important aerobic pathway for the final steps of the oxidation of carbohydrates and fatty acids. The cycle starts with acetyl-CoA, the activated form of acetate, derived from glycolysis and pyruvate oxidation for carbohydrates and from beta oxidation of fatty acids. The two-carbon acetyl group in acetyl-CoA is transferred to the four-carbon compound of oxaloacetate to form the six-carbon compound of citrate. In a series of reactions two carbons in citrate are oxidized to CO2 and the reaction pathway supplies NADH for use in the oxidative phosphorylation and other metabolic processes. The pathway also supplies important precursor metabolites including 2-oxoglutarate. At the end of the cycle the remaining four-carbon part is transformed back to oxaloacetate. According to the genome sequence data, many organisms seem to lack genes for the full cycle, but contain genes for specific segments.

## Citrate cycle, second carbon oxidation, 2-oxoglutarate => oxaloacetate (module M00011, complete in this genome)
1. 2-Oxoglutarate + Enzyme N6-(lipoyl)lysine => [Dihydrolipoyllysine-residue succinyltransferase] S-succinyldihydrolipoyllysine. Reaction R00621 then R03316 or R01700.
2. [Dihydrolipoyllysine-residue succinyltransferase] S-succinyldihydrolipoyllysine <=> Succinyl-CoA + Enzyme N6-(dihydrolipoyl)lysine. Succinyl-CoA + Enzyme N6-(dihydrolipoyl)lysine <=> CoA + [Dihydrolipoyllysine-residue succinyltransferase] S-succinyldihydrolipoyllysine (R02570, EC 2.3.1.61). Catalysed by 2-oxoglutarate dehydrogenase E2 component (dihydrolipoamide succinyltransferase): odhB (MN200_11920).
3. Enzyme N6-(dihydrolipoyl)lysine <=> Enzyme N6-(lipoyl)lysine. Enzyme N6-(dihydrolipoyl)lysine + NAD+ <=> Enzyme N6-(lipoyl)lysine + NADH + H+ (R07618, EC 1.8.1.4). Catalysed by dihydrolipoyl dehydrogenase: MN200_13775.
4. Succinyl-CoA <=> Succinate. ATP + Succinate + CoA <=> ADP + Orthophosphate + Succinyl-CoA (R00405, EC 6.2.1.5). Catalysed by succinyl-CoA synthetase alpha subunit: sucD (MN200_11905); succinyl-CoA synthetase beta subunit: sucC (MN200_11910).
5. Succinate <=> Fumarate. Quinone + Succinate <=> Hydroquinone + Fumarate (R02164, EC 1.3.5.1). Catalysed by succinate dehydrogenase cytochrome b subunit: sdhC (MN200_11945); succinate dehydrogenase membrane anchor subunit: sdhD (MN200_11940).
6. Fumarate <=> (S)-Malate. (S)-Malate <=> Fumarate + H2O (R01082, EC 4.2.1.2). Catalysed by fumarate hydratase, class II: fumC (MN200_08770).
7. (S)-Malate => Oxaloacetate. (S)-Malate + Quinone <=> Oxaloacetate + Hydroquinone (R00361, EC 1.1.5.4). Catalysed by malate dehydrogenase (quinone): mqo (MN200_09565).

## Citrate cycle, first carbon oxidation, oxaloacetate => 2-oxoglutarate (module M00010, complete in this genome)
1. Oxaloacetate + Acetyl-CoA <=> Citrate. Citrate + CoA <=> Acetyl-CoA + H2O + Oxaloacetate (R00351, EC 2.3.3.1, 2.3.3.5). Catalysed by citrate synthase: gltA (MN200_11950); 2-methylcitrate synthase: prpC (MN200_09400).
2. Citrate <=> Isocitrate. Reaction R01325 then R01900 or R01324.
3. Isocitrate => 2-Oxoglutarate. Isocitrate + NADP+ <=> Oxalosuccinate + NADPH + H+ (R01899, EC 1.1.1.42). Catalysed by isocitrate dehydrogenase: icd (MN200_06980). Then: Oxalosuccinate <=> 2-Oxoglutarate + CO2 (R00268, EC 1.1.1.42). Catalysed by isocitrate dehydrogenase: icd. Alternatively: Isocitrate + NADP+ <=> 2-Oxoglutarate + CO2 + NADPH + H+ (R00267, EC 1.1.1.42). Catalysed by isocitrate dehydrogenase: icd.

## Further reactions
Pyruvate + Thiamin diphosphate => 2-(alpha-Hydroxyethyl)thiamine diphosphate. Pyruvate + Thiamin diphosphate <=> 2-(alpha-Hydroxyethyl)thiamine diphosphate + CO2 (R00014, EC 1.2.4.1). Catalysed by pyruvate dehydrogenase E1 component: aceE (MN200_15405).
2-(alpha-Hydroxyethyl)thiamine diphosphate + Enzyme N6-(lipoyl)lysine <=> [Dihydrolipoyllysine-residue acetyltransferase] S-acetyldihydrolipoyllysine + Thiamin diphosphate (R03270, EC 1.2.4.1). Catalysed by pyruvate dehydrogenase E1 component: aceE.
Oxaloacetate => Phosphoenolpyruvate. GTP + Oxaloacetate <=> GDP + Phosphoenolpyruvate + CO2 (R00431, EC 4.1.1.32). Catalysed by phosphoenolpyruvate carboxykinase (GTP): MN200_05375.
Oxaloacetate => Phosphoenolpyruvate. ITP + Oxaloacetate <=> IDP + Phosphoenolpyruvate + CO2 (R00726, EC 4.1.1.32). Catalysed by phosphoenolpyruvate carboxykinase (GTP): MN200_05375.

## Modules complete in this genome
Citrate cycle, first carbon oxidation, oxaloacetate => 2-oxoglutarate (M00010)
Citrate cycle, second carbon oxidation, 2-oxoglutarate => oxaloacetate (M00011)
Gluconeogenesis, oxaloacetate => fructose-6P (M00003)
Methylcitrate cycle (M00982)
